Path2Models BMID000000141306: Glyoxylate and dicarboxylate metabolism
Organism: Mycoplasma hominis (strain ATCC 23114 / NBRC 14850 / NCTC 10111 / PG21)
4 reactions and 2 genes.
The model assigns no subsystems; reactions are grouped by the KEGG pathway of their KEGG reaction, so a group may be only a fragment of its pathway. Arrows are two-way because the pipeline did not curate directions.

1. 10-Formyltetrahydrofolate amidohydrolase (MNXR2317_i), EC 3.5.1.10
   H2O + 10-formyltetrahydrofolate(2-) <-> H(+) + formate + (6S)-5,6,7,8-tetrahydrofolate  (intracellular)
   KEGG R00944

2. 5,10-Methylenetetrahydrofolate:glycine hydroxymethyltransferase (MNXR2619_i), EC 2.1.2.1
   (6R)-5,10-methylenetetrahydrofolate + H2O + glycine <-> L-serine + (6S)-5,6,7,8-tetrahydrofolate  (intracellular)
   Genes: MHO_4650 or MetaCyc_GBZD_506_MONOMER
   KEGG R00945

3. L-Serine:glyoxylate aminotransferase (MNXR5465_i), EC 2.6.1.45
   L-serine + glyoxylate <-> glycine + 3-hydroxypyruvate  (intracellular)
   Genes: MHO_4650
   KEGG R00588

4. glycine synthase (MNXR2758_i), EC 1.4.4.2, 1.8.1.4, 2.1.2.10
   glycine + (6S)-5,6,7,8-tetrahydrofolate + NAD(+) <-> NADH(2-) + CO(2) + NH4(+) + (6R)-5,10-methylenetetrahydrofolate  (intracellular)
   KEGG R01221